Glutathione metabolism in Campylobacter jejuni subsp jejuni 1213
Subsystem of AGORA2 Campylobacter jejuni subsp jejuni 1213, a genome-scale metabolic model of Campylobacter jejuni subsp jejuni 1213, version 2.01. It holds 8 reactions and 6 genes.

1. (5-Glutamyl)-peptide:amino-acid 5-glutamyltransferase (5GLUP5T1), EC 2.3.2.2
   L-3-Cyanoalanine + L-glutamate + H+ <-> gamma-Glutamyl-beta-cyanoalanine + H2O  (cytosol)
   Genes: CJE52_RS02680

2. (5-Glutamyl)-peptide:amino-acid 5-glutamyltransferase (5GLUP5T2), EC 2.3.2.2
   L-3-Cyanoalanine + L-glutamate + 2 H+ -> gamma-Glutamyl-3-aminopropiononitrile + CO2 + H2O  (cytosol)
   Genes: CJE52_RS02680

3. Alanyl Aminopeptidase (Cys-Gly) (AMPTASECG), EC 3.4.11.1, 3.4.11.2, 3.4.11.23, 3.4.13.-, 3.4.13.18
   L-cysteinylglycine + H2O -> L-cysteine + Glycine  (cytosol)
   Genes: CJE52_RS03625 or CJE52_RS05805 or CJE52_RS04625

4. Gamma-Glutamylcysteine Synthetase (GLUCYS), EC 6.3.2.2
   ATP + L-cysteine + L-glutamate -> ADP + gamma-L-Glutamyl-L-cysteine + H+ + phosphate  (cytosol)

5. Glutathione Synthetase (GTHS), EC 6.3.2.3
   ATP + gamma-L-Glutamyl-L-cysteine + Glycine -> ADP + Reduced glutathione + H+ + phosphate  (cytosol)

6. Glutathione:poly(4-glutamyl-cysteinyl)glycine 4-glutamylcysteinyltransferase (PGCGGCT)
   (gamma-Glutamylcysteine)n-glycine + Reduced glutathione <-> [Glu(-Cys)]n+1-Gly + Glycine  (cytosol)
   Genes: WP_002922352.1

7. Gamma-glutamyltransferase (GGTA), EC 2.3.2.2
   L-cysteinylglycine + L-glutamate -> Reduced glutathione + H2O  (cytosol)
   Genes: CJE52_RS02680

8. trypanothione:hydroperoxide oxidoreductase (TPTHOR)
   N1,N8-Bis(glutathionyl)spermidine + Hydroperoxide <-> H2O + ROH + Trypanothione disulfide  (cytosol)
   Genes: WP_002921684.1

Genes: CJE52_RS02680, CJE52_RS03625, CJE52_RS05805, CJE52_RS04625, WP_002922352.1, WP_002921684.1